One subsystem of AGORA2 Acinetobacter pittii CIP 70 29, a genome-scale metabolic model of Acinetobacter pittii CIP 70 29, version 2.01: 39 reactions and 63 genes.

- (S)-3-Hydroxyisobutyryl-CoA + Water => 3-hydroxy-2-methylpropanoate + Coenzyme A + proton in the cytosol. 3-hydroxyisobutyryl-CoA hydrolase (EC 3.1.2.4), encoded by (F928_RS13770 or F928_RS21255) or (F928_RS13770 or F928_RS21255). MetaNetX MNXR32754.
- 3-hydroxy-2-methylpropanoate + Nicotinamide adenine dinucleotide => 2-methyl-3-oxopropanoate + proton + Nicotinamide adenine dinucleotide - reduced in the cytosol. 3 hydroxyisobutyrate dehydrogenase (EC 1.1.1.31), encoded by (WP_031945743.1 or F928_RS21275 or WP_002118054.1 or F928_RS04930) or (F928_RS15250 or F928_RS08125 or F928_RS14880 or WP_000154577.1 or F928_RS20310 or F928_RS04775) or (WP_031945743.1 or F928_RS21275 or WP_002118054.1 or F928_RS04930). MetaNetX MNXR2960.
- 2-methyl-3-oxopropanoate + Coenzyme A + Nicotinamide adenine dinucleotide => Carbon dioxide + Nicotinamide adenine dinucleotide - reduced + Propanoyl-CoA in the cytosol. methylmalonate-semialdehyde dehydrogenase (EC 1.2.1.27), encoded by F928_RS21280 or F928_RS12635. MetaNetX MNXR3609.
- 2 isobutyryl-CoA(4-) + O2 => 2 2-Methylprop-2-enoyl-CoA + 2 Water in the cytosol. acyl-CoA dehydrogenase (Isobutiryl-CoA) (EC 1.3.8.1), encoded by F928_RS14865 or F928_RS13510 or F928_RS10320 or F928_RS21200 or F928_RS08130 or F928_RS07200 or F928_RS21265 or F928_RS07475 or F928_RS16240 or F928_RS14920 or F928_RS16600. MetaNetX MNXR428.
- Flavin adenine dinucleotide oxidized + isobutyryl-CoA(4-) <=> 2-Methylprop-2-enoyl-CoA + Flavin adenine dinucleotide reduced in the cytosol. 2-Methylpropanoyl-coa[c]:(acceptor) 2,3-oxidoreductase (EC 1.3.8.1, 1.3.8.7, 1.3.99.12), encoded by F928_RS13515. MetaNetX MNXR81485.
- L-2-aminoadipate(1-) + 3 ATP + L-cysteine + Water + L-valine <=> 3 AMP + delta(L-2-Aminoadipyl)-L-cysteinyl-D-valine + 3 proton + 3 Diphosphate in the cytosol. L-2-aminohexanedioate:L-cysteine:L-valine ligase (AMP-forming, valine-inverting), encoded by WP_002121985.1.
- (R)-2,3-Dihydroxy-3-methylbutanoate => 3-methyl-2-oxobutanoate + Water in the cytosol. dihydroxy-acid dehydratase (2,3-dihydroxy-3-methylbutanoate) (EC 4.2.1.9), encoded by 1217672.3.1265.peg. MetaNetX MNXR68691.
- 3-Carboxy-3-hydroxy-4-methylpentanoate + Coenzyme A + proton <=> 3-methyl-2-oxobutanoate + Acetyl-CoA + Water in the cytosol. 3-methyl-2-oxobutanoate synthase (EC 2.3.3.13, 4.1.3.12), encoded by 1217672.3.1436.peg. MetaNetX MNXR3135.
- 2-Oxoglutarate + L-valine <=> 3-methyl-2-oxobutanoate + L-glutamate in the cytosol. Valine Transaminase (EC 2.6.1.42, 2.6.1.6), encoded by 1217672.3.1911_18.peg. KEGG R01214; MetaNetX MNXR96230.
- 2-Oxoglutarate + L-isoleucine <=> 3-methyl-2-oxopentanoate + L-glutamate in the cytosol. Isoleucine Transaminase (EC 2.6.1.42), encoded by 1217672.3.1911_18.peg. Rhea 24804; KEGG R02199; MetaNetX MNXR96228.
- 3-methyl-2-oxopentanoate + Coenzyme A + Nicotinamide adenine dinucleotide => 2-methylbutanoyl-CoA(4-) + Carbon dioxide + Nicotinamide adenine dinucleotide - reduced in the cytosol. 2-oxoisovalerate dehydrogenase (acylating; 3-methyl-2-oxopentanoate) (EC 1.2.1.25), no gene assigned. MetaNetX MNXR79602.
- 2-methylbutanoyl-CoA(4-) + Flavin adenine dinucleotide oxidized <=> 2-methylcrotonoyl-CoA(4-) + Flavin adenine dinucleotide reduced in the cytosol. (S)-2-methylbutanoyl-coa[c]:acceptor 2,3-oxidoreductase (EC 1.3.8.1, 1.3.8.7, 1.3.99.12), encoded by F928_RS13515. MetaNetX MNXR81481.
- 2 2-methylbutanoyl-CoA(4-) + O2 => 2 2-methylcrotonoyl-CoA(4-) + 2 Water in the cytosol. (S)-2-methylbutanoyl-CoA:oxygen 2,3-oxidoreductase (EC 1.3.8.1), encoded by F928_RS09795 or (F928_RS07200 or F928_RS07475 or F928_RS21265 or F928_RS16240 or F928_RS16600 or F928_RS14920 or F928_RS14865 or F928_RS13510 or F928_RS10320 or F928_RS08130 or F928_RS21200). MetaNetX MNXR79601.
- 2-Oxoglutarate + L-leucine <=> 4-methyl-2-oxopentanoate + L-glutamate in the cytosol. Leucine Transaminase (EC 2.6.1.42, 2.6.1.6, 2.6.1.67), encoded by 1217672.3.1911_18.peg. Rhea 18324; KEGG R01090; MetaNetX MNXR96229.
- 4-methyl-2-oxopentanoate + Coenzyme A + Nicotinamide adenine dinucleotide <=> Carbon dioxide + Isovaleryl-CoA + Nicotinamide adenine dinucleotide - reduced in the cytosol. 2-oxoisovalerate dehydrogenase (acylating; 4-methyl-2-oxopentaoate) (EC 1.2.1.25), no gene assigned. MetaNetX MNXR3955.
- Flavin adenine dinucleotide oxidized + Isovaleryl-CoA <=> 3-methylbut-2-enoyl-CoA(4-) + Flavin adenine dinucleotide reduced in the cytosol. 3-Methylbutanoyl-CoA:(acceptor) 2,3-oxidoreductase (EC 1.3.8.4), encoded by F928_RS14790. MetaNetX MNXR81484.
- 3-methylbut-2-enoyl-CoA(4-) + ATP + Bicarbonate <=> trans-3-methylglutaconyl-CoA(5-) + ADP + proton + hydrogenphosphate in the cytosol. Methylcrotonyl-CoA carboxylase (EC 6.4.1.4), encoded by F928_RS14805 or (F928_RS14795 and unknown gene). MetaNetX MNXR3438.
- Hydroxymethylglutaryl-CoA <=> trans-3-methylglutaconyl-CoA(5-) + Water in the cytosol. (S)-3-Hydroxy-3-methylglutaryl-CoA hydro-lyase (EC 4.2.1.18), encoded by F928_RS14800 or F928_RS14800. MetaNetX MNXR3519.
- D-erythro-3-Methylmalate + Nicotinamide adenine dinucleotide => 2-Oxobutanoate + Carbon dioxide + Nicotinamide adenine dinucleotide - reduced in the cytosol. (2R,3S)-3-methylmalate:NAD+ oxidoreductase, encoded by 1217672.3.1491.peg.
- 2-Oxobutanoate + Hydroxy ethyl Thiamin diphosphate <=> (S)-2-Aceto-2-hydroxybutanoate + Thiamine diphosphate in the cytosol. (S)-2-Aceto-2-hydroxybutanoate pyruvate-lyase (carboxylating) (EC 2.2.1.6), encoded by 1217672.3.1384_7.peg or 1217672.3.1385_6.peg. MetaNetX MNXR79679.
- (S)-2-Aceto-2-hydroxybutanoate <=> (R)-3-Hydroxy-3-methyl-2-oxopentanoate in the cytosol. (S)-2-Aceto-2-hydroxybutanoate isomerase (EC 1.1.1.86, 5.4.99.3), encoded by (F928_RS19210 or WP_002115094.1) or (WP_002115094.1 or F928_RS19210). MetaNetX MNXR76597.
- (R)-2,3-Dihydroxy-3-methylpentanoate + Nicotinamide adenine dinucleotide phosphate <=> (R)-3-Hydroxy-3-methyl-2-oxopentanoate + proton + Nicotinamide adenine dinucleotide phosphate - reduced in the cytosol. (R)-2,3-Dihydroxy-3-methylpentanoate:NADP+ oxidoreductase (EC 1.1.1.86), encoded by (F928_RS19210 or WP_002115094.1) or (WP_002115094.1 or F928_RS19210). MetaNetX MNXR83171.
- (S)-2-Aceto-2-hydroxybutanoate + proton + Nicotinamide adenine dinucleotide phosphate - reduced <=> (R)-2,3-Dihydroxy-3-methylpentanoate + Nicotinamide adenine dinucleotide phosphate in the cytosol. ketol-acid reductoisomerase (2-Acetolactate) (EC 1.1.1.86), encoded by 1217672.3.1383.peg.
- (R)-2,3-Dihydroxy-3-methylpentanoate => 3-methyl-2-oxopentanoate + Water in the cytosol. Dihydroxy-acid dehydratase (2,3-dihydroxy-3-methylpentanoate) (EC 4.2.1.9), encoded by 1217672.3.1265.peg. MetaNetX MNXR79704.
- proton + Pyruvate + Thiamine diphosphate => Carbon dioxide + Hydroxy ethyl Thiamin diphosphate in the cytosol. pyruvatethiamin diphosphate acetaldehydetransferase (EC 2.2.1.6), encoded by F928_RS06725 or ((F928_RS19215 or WP_002114824.1) and F928_RS19220) or F928_RS18015 or WP_005079103.1 or F928_RS06725. MetaNetX MNXR73600.
- (S)-2-Acetolactate + Thiamine diphosphate <=> Hydroxy ethyl Thiamin diphosphate + Pyruvate in the cytosol. 2-Acetolactate pyruvate-lyase (carboxylating) (EC 2.2.1.6), encoded by 1217672.3.1384_7.peg or 1217672.3.1385_6.peg. MetaNetX MNXR70454.
- proton + 2 Pyruvate => (S)-2-Acetolactate + Carbon dioxide in the cytosol. acetolactate synthase (EC 2.2.1.6), encoded by WP_005079103.1. MetaNetX MNXR68259.
- (S)-2-Acetolactate <=> 2-Oxo-3-hydroxyisovalerate in the cytosol. (S)-2-Acetolactate isomerase (EC 5.4.99.3, 1.1.1.86), encoded by 1217672.3.1383.peg. MetaNetX MNXR74397.
- (R)-2,3-Dihydroxy-3-methylbutanoate + Nicotinamide adenine dinucleotide phosphate <=> 2-Oxo-3-hydroxyisovalerate + proton + Nicotinamide adenine dinucleotide phosphate - reduced in the cytosol. ketol-acid reductoisomerase (2,3-dihydroxy-3-methylbutanoate) (EC 1.1.1.86), encoded by 1217672.3.1383.peg. MetaNetX MNXR74267.
- (R)-2,3-Dihydroxy-3-methylbutanoate + Nicotinamide adenine dinucleotide phosphate <=> (S)-2-Acetolactate + proton + Nicotinamide adenine dinucleotide phosphate - reduced in the cytosol. ketol-acid reductoisomerase (2,3-dihydroxy-3-methylbutanoate) (EC 1.1.1.86), encoded by 1217672.3.1383.peg. MetaNetX MNXR69294.
- S-Acetyldihydrolipoamide + Thiamine diphosphate => Hydroxy ethyl Thiamin diphosphate + lipoamide in the cytosol. Lipoamide synthase (EC 1.2.4.1), encoded by F928_RS18015. MetaNetX MNXR79609.
- 3-Carboxy-2-hydroxy-4-methylpentanoate + Nicotinamide adenine dinucleotide <=> 3-Carboxy-4-methyl-2-oxopentanoate + proton + Nicotinamide adenine dinucleotide - reduced in the cytosol. 3-isopropylmalate dehydrogenase (EC 1.1.1.85), encoded by 1217672.3.1491.peg. MetaNetX MNXR3132.
- 3-Carboxy-4-methyl-2-oxopentanoate + proton => 4-methyl-2-oxopentanoate + Carbon dioxide in the cytosol. 2-Oxo-4-methyl-3-carboxypentanoate decarboxylation (EC 1.1.1.85), no gene assigned. MetaNetX MNXR3962.
- 3-Carboxy-2-hydroxy-4-methylpentanoate <=> 2-Isopropylmaleate + Water in the cytosol. 3-isopropylmalate dehydratase (EC 4.2.1.33), encoded by 1217672.3.1493_16.peg or 1217672.3.1494_15.peg. MetaNetX MNXR3134.
- 2-Isopropylmaleate + Water <=> 3-Carboxy-3-hydroxy-4-methylpentanoate in the cytosol. 2-isopropylmalate hydratase (EC 4.2.1.33), encoded by 1217672.3.1493_16.peg or 1217672.3.1494_15.peg. MetaNetX MNXR3133.
- 2-methylacetoacetyl-CoA(4-) + Coenzyme A => Acetyl-CoA + Propanoyl-CoA in the cytosol. 2-Methylacetyl-CoA thiolase (EC 2.3.1.16), encoded by F928_RS20315 or F928_RS04780 or F928_RS08615 or F928_RS13160 or F928_RS04825. MetaNetX MNXR342.
- L-erythro-3-Methylmalyl-CoA <=> Water + proton + Mesaconyl-CoA in the cytosol. (2R,3S)-2-methylmalyl-CoA hydro-lyase (2-methylfumaryl-CoA-forming), encoded by F928_RS06255 or F928_RS14905 or WP_002118081.1 or F928_RS20310 or F928_RS18935 or WP_002118072.1 or WP_002117864.1 or F928_RS21260 or WP_002117154.1 or F928_RS11910.
- Coenzyme A + 3-oxopropanoate + Nicotinamide adenine dinucleotide => Acetyl-CoA + Carbon dioxide + Nicotinamide adenine dinucleotide - reduced in the cytosol. methylmalonate-semialdehyde dehydrogenase (malonic semialdehyde) (EC 1.2.1.27), encoded by F928_RS12635 or F928_RS21280. MetaNetX MNXR3607.
- Acetoacetate + Succinyl-CoA => Acetoacetyl-CoA + Succinate in the cytosol. 3-oxoacid CoA-transferase (Succinyl-CoA: acetoacetate) (EC 2.8.3.5), no gene assigned.

Subsystem: Valine, leucine, and isoleucine metabolism